2702.330 (emmamglass/Gardnerella_Pangenome): Fructose and mannose metabolism
Organism: Gardnerella vaginalis
8 reactions and 8 genes.
The model file names no subsystems; reactions are grouped by the subsystem or pathway that their identifiers have in BiGG, VMH, KEGG or MetaCyc, so a group may be only a fragment of its pathway.
Gene identifiers with a prefix, such as hea:HL652_03140, appear to be sequence matches in KEGG and can belong to other species.

1. D-Mannose 6-phosphate 1,6-phosphomutase (rxn32754_c), EC 5.4.2.8
   D-Mannose1-phosphate <=> D-mannose-6-phosphate  (cytosol)
   Genes: hea:HL652_03140

2. L-Fuconate hydro-lyase (rxn02617_c), EC 4.2.1.68
   L-Fuconate => 2-Dehydro-3-deoxy-L-fuconate + H2O  (cytosol)
   Genes: gvh:HMPREF9231_0870

3. alpha-D-Glucose aldose-ketose-isomerase (rxn32387_c), EC 5.3.1.5
   ALPHA-D-GLUCOSE <=> D-Fructose  (cytosol)
   Genes: bad:BAD_0422

4. ATP:D-fructose 6-phosphotransferase (rxn32658_c), EC 2.7.1.1, 2.7.1.4
   ATP + D-Fructose <=> ADP + H+ + 6-O-phosphonato-beta-D-fructofuranose  (cytosol)
   Genes: gvh:HMPREF9231_0350

5. D-Fructose 1-phosphate D-glyceraldehyde-3-phosphate-lyase (rxn38459_c), EC 4.1.2.13
   D-fructose-1-phosphate <=> D-Glyceraldehyde + Glycerone-phosphate  (cytosol)
   Genes: gvg:HMPREF0421_20056

6. L-Fuculose-1-Phosphate Lactaldehyde-Lyase (rxn31851_c), EC 4.1.2.17
   L-Fuculose1-phosphate <=> Glycerone-phosphate + L-Lactaldehyde  (cytosol)
   Genes: rpne:NCTC8284_00979

7. L-fucose:NAD+ 1-oxidoreductase (rxn14044_c), EC 1.1.1.122
   L-Fucose + NAD <=> L-Fucono-1,5-lactone + NADH + H+  (cytosol)
   Genes: gvg:HMPREF0421_20694

8. Mannose-1-Phosphate Guanylyltransferase (rxn33633_c), EC 2.7.7.13
   GTP + D-Mannose1-phosphate => GDP-mannose + PPi  (cytosol)
   Genes: ful:C4N20_04100

Genes: hea:HL652_03140, gvh:HMPREF9231_0870, bad:BAD_0422, gvg:HMPREF0421_20056, gvh:HMPREF9231_0350, rpne:NCTC8284_00979, gvg:HMPREF0421_20694, ful:C4N20_04100